Fatty acid elongation in Methylobacterium sp. Leaf85
Subsystem of Methylobacterium_sp__Leaf85_SEED_model (roschlec/phdproject), a genome-scale metabolic model of Methylobacterium sp. Leaf85. It holds 19 reactions and 6 genes.
The model file names no subsystems; reactions are grouped by the subsystem or pathway that their identifiers have in BiGG, VMH, KEGG or MetaCyc, so a group may be only a fragment of its pathway.

reaction | equation | compartment | EC | gene rule | PMID
rxn03239_c0: (S)-3-Hydroxyhexadecanoyl-CoA:NAD+ oxidoreductase | NAD + (S)-3-Hydroxyhexadecanoyl-CoA <=> NADH + H+ + 3-Oxopalmitoyl-CoA | cytosol_0 | 1.1.1.211, 1.1.1.35 | (fig|1736241.4.peg.4814 and fig|1736241.4.peg.4814) or fig|1736241.4.peg.4814 | -
rxn02804_c0: myristoyl-CoA:acetylCoA C-myristoyltransferase | Acetyl-CoA + Myristoyl-CoA <=> CoA + 3-Oxopalmitoyl-CoA | cytosol_0 | 2.3.1.155, 2.3.1.16 | fig|1736241.4.peg.4811 | -
rxn03248_c0: Hexanoyl-CoA:acetyl-CoA C-acyltransferase | Acetyl-CoA + Hexanoyl-CoA <=> CoA + 3-Oxooctanoyl-CoA | cytosol_0 | 2.3.1.16 | fig|1736241.4.peg.4811 | -
rxn03246_c0: (S)-Hydroxyoctanoyl-CoA:NAD+ oxidoreductase | NAD + (S)-Hydroxyoctanoyl-CoA <=> NADH + H+ + 3-Oxooctanoyl-CoA | cytosol_0 | 1.1.1.211, 1.1.1.35 | (fig|1736241.4.peg.4814 and fig|1736241.4.peg.4814) or fig|1736241.4.peg.4814 | -
rxn03245_c0: (S)-Hydroxydecanoyl-CoA hydro-lyase | (S)-Hydroxydecanoyl-CoA <=> H2O + (2E)-Decenoyl-CoA | cytosol_0 | 4.2.1.17, 4.2.1.74 | fig|1736241.4.peg.593 or fig|1736241.4.peg.2771 | -
rxn02911_c0: (S)-3-Hydroxydodecanoyl-CoA hydro-lyase | (S)-3-Hydroxydodecanoyl-CoA <=> H2O + (2E)-Dodecenoyl-CoA | cytosol_0 | 4.2.1.17, 4.2.1.74 | fig|1736241.4.peg.593 or fig|1736241.4.peg.2771 | -
rxn06777_c0: (S)-3-Hydroxytetradecanoyl-CoA:NAD+ oxidoreductase | NAD + (S)-3-Hydroxytetradecanoyl-CoA <=> NADH + H+ + 3-Oxotetradecanoyl-CoA | cytosol_0 | 1.1.1.211, 1.1.1.35 | (fig|1736241.4.peg.4814 and fig|1736241.4.peg.4814) or fig|1736241.4.peg.4814 | -
rxn06510_c0: Lauroyl-CoA:acetyl-CoA C-acyltransferase | Acetyl-CoA + Lauroyl-CoA <=> CoA + 3-Oxotetradecanoyl-CoA | cytosol_0 | 2.3.1.16 | fig|1736241.4.peg.4811 | -
rxn03240_c0: (S)-3-Hydroxyhexadecanoyl-CoA hydro-lyase | (S)-3-Hydroxyhexadecanoyl-CoA <=> H2O + (2E)-Hexadecenoyl-CoA | cytosol_0 | 4.2.1.17, 4.2.1.74 | fig|1736241.4.peg.593 or fig|1736241.4.peg.2771 | -
rxn03244_c0: (S)-Hydroxydecanoyl-CoA:NAD+ oxidoreductase | NAD + (S)-Hydroxydecanoyl-CoA <=> NADH + H+ + 3-Oxodecanoyl-CoA | cytosol_0 | 1.1.1.211, 1.1.1.35 | (fig|1736241.4.peg.4814 and fig|1736241.4.peg.4814) or fig|1736241.4.peg.4814 | -
rxn02680_c0: Octanoyl-CoA:acetyl-CoA C-acyltransferase | Acetyl-CoA + Octanoyl-CoA <=> CoA + 3-Oxodecanoyl-CoA | cytosol_0 | 2.3.1.16 | fig|1736241.4.peg.4811 | -
rxn03247_c0: (S)-Hydroxyoctanoyl-CoA hydro-lyase | (S)-Hydroxyoctanoyl-CoA <=> H2O + (2E)-Octenoyl-CoA | cytosol_0 | 4.2.1.17, 4.2.1.74 | fig|1736241.4.peg.593 or fig|1736241.4.peg.2771 | -
rxn03243_c0: Decanoyl-CoA:acetyl-CoA C-acyltransferase | Acetyl-CoA + Decanoyl-CoA <=> CoA + 3-Oxododecanoyl-CoA | cytosol_0 | 2.3.1.16 | fig|1736241.4.peg.4811 | -
rxn03242_c0: (S)-3-Hydroxydodecanoyl-CoA:NAD+ oxidoreductase | NAD + (S)-3-Hydroxydodecanoyl-CoA <=> NADH + H+ + 3-Oxododecanoyl-CoA | cytosol_0 | 1.1.1.211, 1.1.1.35 | (fig|1736241.4.peg.4814 and fig|1736241.4.peg.4814) or fig|1736241.4.peg.4814 | -
rxn06037_c0: (3S)-3-Hydroxyacyl-CoA:NAD+ oxidoreductase | NAD + (S)-3-Hydroxyacyl-CoA <=> NADH + H+ + 3-Oxoacyl-CoA | cytosol_0 | 1.1.1.-, 1.1.1.211, 1.1.1.35 | fig|1736241.4.peg.4814 | -
rxn06038_c0: (3R)-3-Hydroxyacyl-CoA:NADP+ oxidoreductase | NADP + (R)-3-Hydroxyacyl-CoA <=> NADPH + H+ + 3-Oxoacyl-CoA | cytosol_0 | 1.1.1.330, 1.1.1.36 | fig|1736241.4.peg.1718 | -
rxn03249_c0: (S)-Hydroxyhexanoyl-CoA:NAD+ oxidoreductase | NAD + (S)-Hydroxyhexanoyl-CoA <=> NADH + H+ + 3-Oxohexanoyl-CoA | cytosol_0 | 1.1.1.211, 1.1.1.35 | (fig|1736241.4.peg.4814 and fig|1736241.4.peg.4814) or fig|1736241.4.peg.4814 | -
rxn00874_c0: butanoyl CoA acetyl CoA C butanoyltransferase | Acetyl-CoA + Butyryl-CoA <=> CoA + 3-Oxohexanoyl-CoA | cytosol_0 | 2.3.1.16, 2.3.1.9 | fig|1736241.4.peg.4811 or (fig|1736241.4.peg.1717 or fig|1736241.4.peg.4811) | -
rxn03241_c0: (S)-3-Hydroxytetradecanoyl-CoA hydro-lyase | (S)-3-Hydroxytetradecanoyl-CoA <=> H2O + (2E)-Tetradecenoyl-CoA | cytosol_0 | 4.2.1.17, 4.2.1.74 | fig|1736241.4.peg.2771 or fig|1736241.4.peg.593 | -

Genes: fig|1736241.4.peg.4814, fig|1736241.4.peg.4811, fig|1736241.4.peg.593, fig|1736241.4.peg.2771, fig|1736241.4.peg.1717, fig|1736241.4.peg.1718